D-Amino acid metabolism - Geobacter sp. M18
KEGG pathway geb00470
Organism: Geobacter sp. M18 (Prokaryotes > Bacteria > Thermodesulfobacteriota > Geobacter)
Projected from a reference pathway through KEGG orthologs, so not all of it need apply to this organism.
Class: Metabolism > Metabolism of other amino acids

Reactions
L-Alanine <=> D-Alanine (R00401, EC 5.1.1.1). Catalysed by alanine racemase: GM18_0636.
D-Alanine => D-Alanyl-D-alanine. ATP + 2 D-Alanine <=> ADP + Orthophosphate + D-Alanyl-D-alanine (R01150, EC 6.3.2.4). Catalysed by D-alanine-D-alanine ligase: GM18_3884.
L-Aspartate <=> D-Aspartate (R00491, EC 5.1.1.13). Catalysed by aspartate racemase: GM18_1086.
D-Glutamine => D-Glutamate. D-Glutamine + H2O <=> D-Glutamate + Ammonia (R01579, EC 3.5.1.2). Catalysed by phosphoribosylformylglycinamidine synthase subunit PurQ / glutaminase: GM18_1899.
D-Glutamate => UDP-N-acetylmuramoyl-L-alanyl-D-glutamate. ATP + UDP-N-acetylmuramoyl-L-alanine + D-Glutamate <=> ADP + Orthophosphate + UDP-N-acetylmuramoyl-L-alanyl-D-glutamate (R02783, EC 6.3.2.9). Catalysed by UDP-N-acetylmuramoylalanine--D-glutamate ligase: GM18_3889.
L-Glutamate <=> D-Glutamate (R00260, EC 5.1.1.3). Catalysed by glutamate racemase: GM18_0312.
D-Proline => 5-Aminopentanoate. 5-Aminopentanoate <=> D-Proline (R02825, EC 1.21.4.1). Catalysed by D-proline reductase (dithiol) PrdB: GM18_3141.
LL-2,6-Diaminoheptanedioate <=> meso-2,6-Diaminoheptanedioate (R02735, EC 5.1.1.7). Catalysed by diaminopimelate epimerase: GM18_0436.
meso-2,6-Diaminoheptanedioate => L-Lysine. meso-2,6-Diaminoheptanedioate <=> L-Lysine + CO2 (R00451, EC 4.1.1.20). Catalysed by diaminopimelate decarboxylase: GM18_2719, GM18_4516.
